One subsystem of AGORA2 Citrobacter sp KTE30, a genome-scale metabolic model of Citrobacter sp KTE30, version 2.01: 9 reactions and 9 genes.

reaction | equation | compartment | EC | gene rule | PMID
4-amino-5-hydroxymethyl-2-methylpyrimidine synthetase | 5-amino-1-(5-phospho-D-ribosyl)imidazole + H2O -> 4-Amino-5-hydroxymethyl-2-methylpyrimidine + glycolaldehyde + 0.5 O2 + phosphate | cytosol | - | WC1_RS00065 | -
hydroxymethylpyrimidine kinase (ATP) | 4-Amino-5-hydroxymethyl-2-methylpyrimidine + ATP -> 4-Amino-2-methyl-5-phosphomethylpyrimidine + ADP + H+ | cytosol | 2.7.1.49 | WC1_RS09195 | -
phosphomethylpyrimidine kinase | 4-Amino-2-methyl-5-phosphomethylpyrimidine + ATP -> 2-Methyl-4-amino-5-hydroxymethylpyrimidine diphosphate + ADP | cytosol | 2.7.4.7 | WC1_RS09195 | -
thiamine-phosphate diphosphorylase | 2-Methyl-4-amino-5-hydroxymethylpyrimidine diphosphate + 4-Methyl-5-(2-phosphoethyl)-thiazole + H+ -> Diphosphate + Thiamin monophosphate | cytosol | 2.5.1.3 | WC1_RS00070 | -
thiamine-phosphate kinase | ATP + Thiamin monophosphate -> ADP + Thiamine diphosphate | cytosol | 2.7.4.16 | WC1_RS18450 | -
4-amino-2-methyl-5-phosphomethylpyrimidine synthetase | 5-amino-1-(5-phospho-D-ribosyl)imidazole + H2O + NAD+ -> 4-Amino-2-methyl-5-phosphomethylpyrimidine + 2 Formate + 3 H+ + NADH | cytosol | - | - | -
hydroxyethylthiazole kinase | 4-Methyl-5-(2-hydroxyethyl)-thiazole + ATP -> 4-Methyl-5-(2-phosphoethyl)-thiazole + ADP + H+ | cytosol | 2.7.1.50 | WC1_RS09190 | -
thiazole phosphate synthesis | ATP + L-cysteine + 1-deoxy-D-xylulose 5-phosphate + L-tyrosine -> 4-Hydroxy-benzyl alcohol + 4-Methyl-5-(2-phosphoethyl)-thiazole + L-alanine + AMP + CO2 + H2O + H+ + Diphosphate | cytosol | - | unknown gene and WC1_RS00080 and unknown gene and WC1_RS0123060 and WC1_RS00075 and unknown gene | -
thiamine kinase | ATP + Thiamin -> ADP + H+ + Thiamin monophosphate | cytosol | 2.7.1.89 | WC1_RS15045 | -

Genes: WC1_RS00065, WC1_RS09190, WC1_RS09195, WC1_RS00080, WC1_RS0123060, WC1_RS00075, WC1_RS15045, WC1_RS18450, WC1_RS00070

Subsystem: Thiamine metabolism